BT (cumbof/muODE): thioredoxin pathway
Organism: an organism or community that the file does not name
3 reactions and 1 gene.

- H+ + NADPH + trdox → NADP + trdrd in the cytosol. NADPH:oxidized-thioredoxin oxidoreductase (EC 1.8.1.9), encoded by CP092641_1_2243.
- NADPH + S-Glutathionyl-L-cysteine → GSH + NADP + L-Cysteine in the cytosol. L-cysteine,glutathione:NADP+ oxidoreductase (disulfide-forming) (EC 1.8.1.9), encoded by CP092641_1_2243.
- 2 H+ + 2 NADPH + Methylselenic acid → 2 H2O + 2 NADP + Methaneselenol in the cytosol. methaneselenol:NADP+ oxidoreductase (EC 1.8.1.9), encoded by CP092641_1_2243.